Citrate cycle (TCA cycle) in Erysipelatoclostridium ramosum (metagenomic species pangenome msp_0153)
Subsystem of Gut microbiome atlas model msp_0153, a genome-scale metabolic model of Erysipelatoclostridium ramosum (metagenomic species pangenome msp_0153). It holds 9 reactions.
The model file names no subsystems; reactions are grouped by the subsystem or pathway that their identifiers have in BiGG, VMH, KEGG or MetaCyc, so a group may be only a fragment of its pathway.

- H+ + Oxalosuccinate -> CO2 + 2-Oxoglutarate in the cytosol. Oxalosuccinate:NADP+ oxidoreductase (decarboxylating) (EC 1.1.1.42), no gene assigned.
- CoA + 2-Oxoglutarate + 2 Oxidizedferredoxin -> CO2 + 2 H+ + Succinyl-CoA + 2 Reducedferredoxin in the cytosol. 2-oxoglutarate:ferredoxin oxidoreductase (decarboxylating) (EC 1.2.7.3), no gene assigned.
- H2O + Acetyl-CoA + Oxaloacetate -> CoA + H+ + Citrate in the cytosol. Citrate oxaloacetate-lyase ((pro-3S)-CH2COO- -> acetyl-CoA) (EC 2.3.3.1, 2.3.3.3, 4.1.3.7), no gene assigned.
- Citrate <-> H2O + cis-Aconitate in the cytosol. citrate hydro-lyase (EC 4.2.1.3, 4.2.1.4), no gene assigned.
- Isocitrate <-> H2O + cis-Aconitate in the cytosol. isocitrate hydro-lyase (EC 4.2.1.3), no gene assigned.
- L-Malate <-> H2O + Fumarate in the cytosol. (S)-Malate hydro-lyase (EC 4.2.1.2), no gene assigned.
- Succinate + Q <-> Fumarate + QH2 in the cytosol. Succinate:ubiquinone oxidoreductase (EC 1.3.5.1), no gene assigned.
- NADPH + H+ + Oxalosuccinate -> NADP + Isocitrate in the cytosol. Isocitrate:NADP+ oxidoreductase (decarboxylating) (EC 1.1.1.42), no gene assigned.
- NAD + Isocitrate -> NADH + CO2 + 2-Oxoglutarate in the cytosol. Isocitrate:NAD+ oxidoreductase (decarboxylating) (EC 1.1.1.41, 1.1.1.286), no gene assigned.